Transport, Outer Membrane Porin in Synechocystis sp. PCC 6803
Subsystem of Synechocystis sp. PCC 6803 (matthiaskoenig/cy3sbml), a genome-scale metabolic model of Synechocystis sp. PCC 6803. It holds 45 reactions.
The model file names no subsystems; reactions are grouped by the subsystem or pathway that their identifiers have in BiGG, VMH, KEGG or MetaCyc, so a group may be only a fragment of its pathway.

1. glucose transport via diffusion (extracellular to periplasm)
   D-Glucose [extracellular] <=> D-Glucose [periplasm]

2. D-fructose transport via diffusion (extracellular to periplasm)
   D-Fructose [extracellular] <=> D-Fructose [periplasm]

3. L-glutamate transport via diffusion (extracellular to periplasm)
   L-Glutamate [extracellular] <=> L-Glutamate [periplasm]

4. CO2 transport via diffusion (extracellular to periplasm)
   CO2 [extracellular] <=> CO2 [periplasm]

5. L-alanine transport via diffusion (extracellular to periplasm)
   L-Alanine [extracellular] <=> L-Alanine [periplasm]

6. L-arginine transport via diffusion (extracellular to periplasm)
   L-Arginine [extracellular] <=> L-Arginine [periplasm]

7. Glycine transport via diffusion (extracellular to periplasm)
   Glycine [extracellular] <=> Glycine [periplasm]

8. L-glutamine transport via diffusion (extracellular to periplasm)
   L-Glutamine [extracellular] <=> L-Glutamine [periplasm]

9. L-histidine transport via diffusion (extracellular to periplasm)
   L-Histidine [extracellular] <=> L-Histidine [periplasm]

10. L-leucine transport via diffusion (extracellular to periplasm)
   L-Leucine [extracellular] <=> L-Leucine [periplasm]

11. L-lysine transport via diffusion (extracellular to periplasm)
   L-Lysine [extracellular] <=> L-Lysine [periplasm]

12. L-proline transport via diffusion (extracellular to periplasm)
   L-Proline [extracellular] <=> L-Proline [periplasm]

13. L-serine transport via diffusion (extracellular to periplasm)
   L-Serine [extracellular] <=> L-Serine [periplasm]

14. nitrate transport via diffusion (extracellular to periplasm)
   Nitrate [extracellular] <=> Nitrate [periplasm]

15. Urea transport via diffusion (extracellular to periplasm)
   Urea [extracellular] <=> Urea [periplasm]

16. ammonia transport via diffusion (extracellular to periplasm)
   Ammonium [extracellular] <=> Ammonium [periplasm]

17. potassium transport via diffusion (extracellular to periplasm)
   potassium [extracellular] <=> potassium [periplasm]

18. sulfate transport via diffusion (extracellular to periplasm)
   Sulfate [extracellular] <=> Sulfate [periplasm]

19. phosphate transport via diffusion (extracellular to periplasm)
   Phosphate [extracellular] <=> Phosphate [periplasm]

20. molybdate transport via diffusion (extracellular to periplasm)
   Molybdate [extracellular] <=> Molybdate [periplasm]

21. iron (III) transport via diffusion (extracellular to periplasm)
   Fe3+ [extracellular] <=> Fe3+ [periplasm]

22. iron (II) transport via diffusion (extracellular to periplasm)
   Fe2+ [extracellular] <=> Fe2+ [periplasm]

23. sodium transport via diffusion (extracellular to periplasm)
   Sodium [extracellular] <=> Sodium [periplasm]

24. Manganese (Mn+2) transport via diffusion (extracellular to periplasm)
   Mn2+ [extracellular] <=> Mn2+ [periplasm]

25. magnesium (Mg+2) transport via diffusion (extracellular to periplasm)
   magnesium [extracellular] <=> magnesium [periplasm]

26. oxygen transport via diffusion (extracellular to periplasm)
   O2 [extracellular] <=> O2 [periplasm]

27. H2O transport via diffusion (extracellular to periplasm)
   H2O [extracellular] <=> H2O [periplasm]

28. putrescine transport via diffusion (extracellular to periplasm)
   Putrescine [extracellular] <=> Putrescine [periplasm]

29. spermidine transport via diffusion (extracellular to periplasm)
   Spermidine [extracellular] <=> Spermidine [periplasm]

30. copper (Cu+2) transport via diffusion (extracellular to periplasm)
   Cu2+ [extracellular] <=> Cu2+ [periplasm]

31. zinc (Zn+2) transport via diffusion (extracellular to periplasm)
   Zinc [extracellular] <=> Zinc [periplasm]

32. cobalt (Co+2) transport via diffusion (extracellular to periplasm)
   Co2+ [extracellular] <=> Co2+ [periplasm]

33. nickel transport via diffusion (extracellular to periplasm)
   nickel [extracellular] <=> nickel [periplasm]

34. calcium (Ca+2) transport via diffusion (extracellular to periplasm), EC 3.6.3.8
   Calcium [extracellular] <=> Calcium [periplasm]

35. Acetate transport via diffusion (extracellular to periplasm)
   Acetate [extracellular] <=> Acetate [periplasm]

36. Cyanate transport via diffusion (extracellular to periplasm)
   Cyanate [extracellular] <=> Cyanate [periplasm]

37. citrate transport via diffusion (extracellular to periplasm)
   Citrate [extracellular] <=> Citrate [periplasm]

38. hydrogen transport via diffusion (extracellular to periplasm)
   H2 [extracellular] <=> H2 [periplasm]

39. Malate transport via diffusion (extracellular to periplasm)
   L-Malate [extracellular] <=> L-Malate [periplasm]

40. alpha-ketoglutarate transport via diffusion (extracellular to periplasm)
   2-Oxoglutarate [extracellular] <=> 2-Oxoglutarate [periplasm]

41. succinate transport via diffusion (extracellular to periplasm)
   Succinate [extracellular] <=> Succinate [periplasm]

42. pyruvate transport via diffusion (extracellular to periplasm)
   Pyruvate [extracellular] <=> Pyruvate [periplasm]

43. Fumarate transport via diffusion (extracellular to periplasm)
   Fumarate [extracellular] <=> Fumarate [periplasm]

44. proton transport via diffusion (extracellular to periplasm)
   H+ [extracellular] <=> H+ [periplasm]

45. sucrose transport transport via diffusion (extracellular to periplasm)
   Sucrose [extracellular] <=> Sucrose [periplasm]